ec042 (PaulineGHG/aucomana): TCA cycle V (2-oxoglutarate synthase)
Organism: an organism or community that the file does not name
8 reactions and 26 genes.

1. fumarate hydratase class I, aerobic (FUMHYDR-RXN)
   (S)-malate ⇌ H2O + fumarate  (cytosol)
   Genes: (EC042_1780) or (EC042_1779) or (EC042_4487) or (EC042_0749)

2. fumarate reductase (RXN-14971)
   an electron-transfer quinone + succinate ⇌ an electron-transfer quinol + fumarate  (cytosol)
   Genes: (EC042_4630) or (EC042_0742) or (EC042_4629) or (EC042_0741) or (EC042_0111) or (EC042_4627) or (EC042_0740) or (EC042_4628) or (EC042_0739)

3. NAD-dependent malic enzyme (MALATE-DEH-RXN)
   (S)-malate + NAD+ ⇌ oxaloacetate + NADH + H+  (cytosol)
   Genes: (EC042_3521) or (EC042_1612) or (EC042_0891) or (EC042_2451) or (EC042_3881)

4. citrate synthase (CITSYN-RXN)
   acetyl-CoA + H2O + oxaloacetate → citrate + CoA + H+  (cytosol)
   Genes: (EC042_0369) or (EC042_0737)

5. aconitate hydratase 1 (citrate hydro-lyase 1) (ACONITATEDEHYDR-RXN)
   citrate ⇌ cis-aconitate + H2O  (cytosol)
   Genes: (EC042_0117) or (EC042_1401) or (EC042_0790)

6. cis-aconitate hydratase (ACONITATEHYDR-RXN)
   cis-aconitate + H2O ⇌ D-threo-isocitrate  (cytosol)
   Genes: (EC042_0117) or (EC042_1401) or (EC042_0790)

7. isocitrate dehydrogenase [NADP] (ISOCITDEH-RXN)
   NADP+ + D-threo-isocitrate ⇌ 2-oxoglutarate + NADPH + CO2  (cytosol)
   Genes: EC042_1207

8. succinyl-CoA synthetase beta chain (SUCCCOASYN-RXN)
   succinate + CoA + ATP ⇌ succinyl-CoA + ADP + phosphate  (cytosol)
   Genes: (EC042_0745) or (EC042_0746)

Genes: EC042_0117, EC042_1401, EC042_0790, EC042_0369, EC042_0737, EC042_1780, EC042_1779, EC042_4487, EC042_0749, EC042_1207, EC042_3521, EC042_1612, EC042_0891, EC042_2451, EC042_3881, EC042_4630, EC042_0742, EC042_4629, EC042_0741, EC042_0111, EC042_4627, EC042_0740, EC042_4628, EC042_0739, EC042_0745, EC042_0746